Fructose and Mannose Metabolism in Plasmodium falciparum 3D7
Subsystem of pfal_T (Chenmengpin/computational-biology), a genome-scale metabolic model of Plasmodium falciparum 3D7. It holds 5 reactions and 5 genes.

reaction | equation | compartment | EC | gene rule | PMID
mannose-1-phosphate guanylyltransferase | GTP + H+ + D-Mannose1-phosphate => GDP-D-mannose + Diphosphate | cytosol | 2.7.7.13 | PF3D7_1420900 | -
GDP-D-mannose dehydratase | GDP-D-mannose => GDP-4-dehydro-6-deoxy-D-mannose + H2O | cytosol | 4.2.1.47 | GMD [PF3D7_0813800] | -
GDP-L-fucose synthase | GDP-4-dehydro-6-deoxy-D-mannose + H+ + Nicotinamideadeninedinucleotidephosphate-reduced => GDP-L-fucose + Nicotinamideadeninedinucleotidephosphate | cytosol | 1.1.1.271 | FS [PF3D7_1014000] | -
phosphomannomutase | D-Mannose1-phosphate <=> D-Mannose6-phosphate | cytosol | 5.4.2.8 | HAD5 [PF3D7_1017400] | -
mannose-6-phosphate isomerase | D-Mannose6-phosphate <=> D-Fructose6-phosphate | cytosol | 5.3.1.8 | PF3D7_0801800 | -

Genes: FS, GMD, PF3D7_1420900, PF3D7_0801800, HAD5